One subsystem of Path2Models BMID000000141414, a genome-scale metabolic model of Legionella pneumophila serogroup 1 (strain 2300/99 Alcoy): 11 reactions and 17 genes.
The model assigns no subsystems; reactions are grouped by the KEGG pathway of their KEGG reaction, so a group may be only a fragment of its pathway. Arrows are two-way because the pipeline did not curate directions.

1. R07765, EC 1.3.1.93
   H(+) + NADH(2-) + (2E)-Octadecenoyl-[acp] <-> Octadecanoyl-[acyl-carrier protein] + NAD(+)  (intracellular)
   Genes: lpa_02680

2. Acyl-[acyl-carrier-protein],hydrogen-donor:oxygen oxidoreductase, EC 1.14.19.2
   Oleoyl-[acyl-carrier protein] + 2 H2O + an oxidized electron acceptor <-> Octadecanoyl-[acyl-carrier protein] + AH2 + dioxygen  (intracellular)
   Genes: lpa_00440 or lpa_00882

3. steroyl-CoA,hydrogen-donor:oxygen oxidoreductase, EC 1.14.19.1
   2 H(+) + 2 ferrocytochrome b5 + stearoyl-CoA(4-) + dioxygen <-> 2 ferricytochrome b5 + 2 H2O + oleoyl-CoA(4-)  (intracellular)
   Genes: lpa_00440 or lpa_00882 or MetaCyc_GHRR_313_MONOMER or MetaCyc_GHRR_663_MONOMER

4. R07764, EC 4.2.1.134
   H2O + (2E)-Octadecenoyl-[acp] <-> 3-Hydroxyoctadecanoyl-[acp]  (intracellular)
   Genes: lpa_00768

5. R07763, EC 1.1.1.100
   H(+) + 3-Oxostearoyl-[acp] + NADPH <-> 3-Hydroxyoctadecanoyl-[acp] + NADP(+)  (intracellular)
   Genes: lpa_02052 or lpa_03207 or lpa_03407

6. R07759, EC 1.1.1.-, 1.1.1.211, 1.1.1.330
   H(+) + 3-oxooctadecanoyl-CoA(4-) + NADPH <-> 3-hydroxyoctadecanoyl-CoA(4-) + NADP(+)  (intracellular)
   Genes: lpa_02052 or lpa_03207 or lpa_03407

7. R07762, EC 2.3.1.179, 2.3.1.199, 2.3.1.41
   CO(2) + 3-Oxostearoyl-[acp] + holo-[acyl-carrier protein] <-> carboxyacetyl-[acyl-carrier protein] + palmitoyl-[acyl-carrier protein]  (intracellular)
   Genes: lpa_02054 or lpa_00151 or lpa_00575 or lpa_00576

8. R07951, EC 4.2.1.-
   H2O + (2E,6Z,9Z,12Z,15Z,18Z)-Tetracosahexa-2,6,9,12,15,18-enoyl-CoA <-> (6Z,9Z,12Z,15Z,18Z)-3-Hydroxytetracosapenta-6,9,12,15,18-enoyl-CoA  (intracellular)
   Genes: lpa_02315

9. Palmitoyl-CoA hydrolase, EC 3.1.2.2, 3.1.2.22
   H2O + palmitoyl-CoA <-> H(+) + palmitate + CoA  (intracellular)
   Genes: lpa_04113 or lpa_02256 or lpa_03204

10. R07935, EC 4.2.1.-, 4.2.1.74
   H2O + (2E,6Z,9Z,12Z,15Z,18Z,21Z)-Tetracosahepta-2,6,9,12,15,18,21-enoyl- CoA <-> (6Z,9Z,12Z,15Z,18Z,21Z)-3-Hydroxytetracosahexa-6,9,12,15,18,21- enoyl-CoA  (intracellular)
   Genes: lpa_02315

11. Stearoyl-CoA hydrolase, EC 3.1.2.2, 3.1.2.20
   H2O + stearoyl-CoA(4-) <-> H(+) + CoA + stearate  (intracellular)

Subsystem: Biosynthesis of unsaturated fatty acids